KBase model GCF_000186265.1: Fructose and mannose metabolism
Organism: Cellulophaga algicola DSM 14237
8 reactions and 10 genes.
The model file names no subsystems; reactions are grouped by the subsystem or pathway that their identifiers have in BiGG, VMH, KEGG or MetaCyc, so a group may be only a fragment of its pathway.

1. ATP:D-fructose-1-phosphate 6-phosphotransferase (rxn01492_c0), EC 2.7.1.56
   ATP + D-fructose-1-phosphate <-> ADP + H+ + D-fructose-1,6-bisphosphate  (cytosol)
   Genes: CELAL_RS14810 and CELAL_RS15170

2. D-Fructose 1-phosphate D-glyceraldehyde-3-phosphate-lyase (rxn01870_c0), EC 4.1.2.13
   D-fructose-1-phosphate <-> Glycerone-phosphate + D-Glyceraldehyde  (cytosol)
   Genes: CELAL_RS11155

3. GDP-L-fucose:NADP+ 4-oxidoreductase (3,5-epimerizing) (rxn03962_c0), EC 1.1.1.271
   NADP + GDP-L-fucose <-> NADPH + H+ + GDP-4-dehydro-D-rhamnose  (cytosol)
   Genes: CELAL_RS05580

4. D-Glucitol:NAD+ 2-oxidoreductase (rxn00634_c0), EC 1.1.1.124, 1.1.1.138, 1.1.1.14
   NAD + Sorbitol <-> NADH + H+ + D-Fructose  (cytosol)
   Genes: CELAL_RS12460

5. D-Mannitol:NAD+ 2-oxidoreductase (rxn00629_c0), EC 1.1.1.11, 1.1.1.124, 1.1.1.138
   NAD + D-Mannitol <-> NADH + H+ + D-Fructose  (cytosol)
   Genes: CELAL_RS12905 and CELAL_RS12895

6. D-Mannose 6-phosphate 1,6-phosphomutase (rxn01329_c0), EC 5.4.2.8
   D-mannose-6-phosphate <-> D-Mannose1-phosphate  (cytosol)
   Genes: CELAL_RS18920

7. GDP:D-mannose-1-phosphate guanylyltransferase (rxn00640_c0), EC 2.7.7.22
   GDP + D-Mannose1-phosphate <-> Phosphate + GDP-mannose  (cytosol)
   Genes: CELAL_RS03660

8. GDP-mannose 4,6-hydro-lyase (GDP-4-dehydro-6-deoxy-D-mannose-forming) (rxn00642_c0), EC 4.2.1.47
   GDP-mannose -> H2O + GDP-4-dehydro-D-rhamnose  (cytosol)
   Genes: CELAL_RS05575